One subsystem of Th17_Cell_SpecificModel (HelikarLab/COMO), a genome-scale metabolic model of Homo sapiens: 12 reactions and 2 genes.

reaction | equation | compartment | EC | gene rule | PMID
Farnesyltranstransferase (Trans, Trans, Cis-Geranylgeranyl Diphosphate-Generating) | Farnesyl Diphosphate + Isopentenyl Diphosphate -> Diphosphate + Trans,Trans,Cis-Geranylgeranyl Diphosphate | cytoplasm | 6.3.2.17 | - | -
Geranylgeranyltransferase (Liver) | 17.6 Isopentenyl Diphosphate + Trans,Trans,Cis-Geranylgeranyl Diphosphate -> 0.1 Dehydrodolichol Diphosphate, Human Liver Homolog + 17.6 Diphosphate | cytoplasm | - | - | -
Dehydrodolichol Diphosphate Phosphatase (Liver) | 0.1 Dehydrodolichol Diphosphate, Human Liver Homolog + Water -> 0.1 Dehydrodolichol Phosphate, Human Liver Homolog + Proton + Orthophosphate | cytoplasm | - | - | -
Dehydrodolichol Phosphate Phosphatase (Liver) | 0.1 Dehydrodolichol Phosphate, Human Liver Homolog + Water -> 0.1 Dehydrodolichol, Human Liver Homolog + Orthophosphate | cytoplasm | - | - | -
Dehydrodolichol Reductase (Liver) | 0.1 Dehydrodolichol, Human Liver Homolog + Proton + Nicotinamide Adenine Dinucleotide Phosphate - Reduced -> 0.1 Dolichol, Human Liver Homolog + Nicotinamide Adenine Dinucleotide Phosphate | cytoplasm | - | - | -
Dolichol Diffusion, Human (Liver) | 0.1 Dolichol, Human Liver Homolog [endoplasmic_reticulum] <-> 0.1 Dolichol, Human Liver Homolog [cytoplasm] | several | - | - | -
Dolichol Kinase, Human (Liver) | Cytidine-5'-Triphosphate + 0.1 Dolichol, Human Liver Homolog -> Cytidine-5'-DIphosphate + 0.1 Dolichyl Phosphate + Proton | cytoplasm | 2.7.1.108 | - | -
UDPglucose:Dolichyl-Phosphate Beta-D-Glucosyltransferase (Liver) | 0.1 Dolichyl Phosphate + Uridine-5'-Diphosphate-Glucose -> 0.1 Dolichyl Beta-D-Glucosyl Phosphate, Human Liver Homolog + Uridine Diphosphate | cytoplasm | 2.4.1.117 | ALG5 | -
Dolichyl Beta-D-Glucosyl Phosphate Flippase (Liver) | 0.1 Dolichyl Beta-D-Glucosyl Phosphate, Human Liver Homolog [cytoplasm] -> 0.1 Dolichyl Beta-D-Glucosyl Phosphate, Human Liver Homolog [endoplasmic_reticulum] | several | - | - | -
Dolichyl-Beta-D-Glucosyl-Phosphate Dolichylphosphohydrolase (Liver) | 0.1 Dolichyl Beta-D-Glucosyl Phosphate, Human Liver Homolog + Water -> 0.1 Dolichyl Phosphate + D-Glucose + Proton | endoplasmic_reticulum | 3.1.4.48 | - | -
Dolichyl-Phosphate-Glucose-Glycolipid Alpha-Glucosyltransferase (Liver) | 0.1 Dolichyl Phosphate + Water -> 0.1 Dolichol, Human Liver Homolog + Orthophosphate | endoplasmic_reticulum | - | ALG10 | -
Dolichyl-Phosphate-Mannose-Glycolipid Alpha-Mannosyltransferase (Liver) | 0.1 Dolichyl Phosphate [endoplasmic_reticulum] -> 0.1 Dolichyl Phosphate [cytoplasm] | several | - | - | -

Subsystem: N-glycan synthesis